UMP biosynthesis I in an organism or community that the file does not name
Subsystem of GCA_030296915.1 (dienerlab/2026_strain_course), a genome-scale metabolic model of an organism or community that the file does not name. It holds 8 reactions and 7 genes.

reaction | equation | compartment | EC | gene rule | PMID
rxn00414_c0: hydrogen-carbonate:L-glutamine amido-ligase (ADP-forming, carbamate-phosphorylating) | H2O + 2 ATP + L-Glutamine + H2CO3 => Phosphate + 2 H+ + 2 ADP + L-Glutamate + Carbamoylphosphate | cytosol | 6.3.5.5 | (AP028031_1_161 or AP028031_1_1733) and AP028031_1_1734 | -
rxn01018_c0: Carbamoyl-phosphate:L-aspartate carbamoyltransferase | Carbamoylphosphate + L-Aspartate <=> Phosphate + H+ + N-Carbamoyl-L-aspartate | cytosol | 2.1.3.2 | AP028031_1_1342 | -
rxn01465_c0: (S)-Dihydroorotate amidohydrolase | H2O + S-Dihydroorotate <=> H+ + N-Carbamoyl-L-aspartate | cytosol | 3.5.2.3 | AP028031_1_2039 | -
rxn07456_c0: rxn07456 | NH3 + 2 ATP + H2CO3 => Phosphate + 2 H+ + 2 ADP + Carbamoylphosphate | cytosol | 6.3.5.5 | (AP028031_1_161 or AP028031_1_1733) and AP028031_1_1734 | -
rxn08335_c0: (S)-dihydroorotate:quinone oxidoreductase | S-Dihydroorotate + Ubiquinone-8 => Orotate + Ubiquinol-8 | cytosol | 1.3.98.1 | - | -
rxn01362_c0: Orotidine-5'-phosphate:diphosphate phospho-alpha-D-ribosyl-transferase | PRPP + Orotate => PPi + H+ + Orotidylic acid | cytosol | 2.4.2.10 | AP028031_1_816 | -
rxn00710_c0: orotidine-5'-phosphate carboxy-lyase (UMP-forming) | H+ + Orotidylic acid => CO2 + UMP | cytosol | 4.1.1.23 | AP028031_1_812 | -
rxn11759_c0: 5-fluorouridine monophosphate:diphosphate phospho-alpha-D-ribosyl-transferase | PRPP + 5-FU => PPi + 5-Fluorouridine monophosphate | cytosol | 2.4.2.10 | AP028031_1_816 | -